De Novo Triacylglycerol Biosynthesis TG(20:3(5Z,8Z,11Z)/20:3(8Z,11Z,14Z)/22:6(4Z,7Z,10Z,13Z,16Z,19Z)) (SMP0067868, PW068878)

Organism: Mus musculus
Category: Metabolic

Summary
A triglyceride (TG, triacylglycerol, TAG, or triacylglyceride) is an ester derived from glycerol and three fatty acids. Triglycerides are the main constituents of body fat in humans and other animals, as well as vegetable fat. They are also present in the blood to enable the bidirectional transference of adipose fat and blood glucose from the liver, and are a major component of human skin oils (Wikipedia). De novo biosynthesis of triglycerides is also known as the phosphatidic acid pathway, and it is mainly associated with the liver and adipose tissue. All membrane-localized enzymes are coloured dark green in the image. First, dihydroxyacetone phosphate (or glycerone phosphate) from glycolysis is used by the cytosolic enzyme glycerol-3-phosphate dehydrogenase [NAD(+)] to synthesize sn-glycerol 3-phosphate. Second, the mitochondrial outer membrane enzyme glycerol-3-phosphate acyltransferase esterifies an acyl-group to the sn-1 position of sn-glycerol 3-phosphate to form 1-acyl-sn-glycerol 3-phosphate (lysophosphatidic acid or LPA). The next three steps are localized to the endoplasmic reticulum membrane. The enzyme 1-acyl-sn-glycerol-3-phosphate acyltransferase converts LPA into phosphatidic acid (1,2-diacyl-sn-glycerol 3-phosphate) by esterifying an acyl-group to the sn-2 position of the glycerol backbone. Next, magnesium-dependent phosphatidate phosphatase catalyzes the conversion of phosphatidic acid into diacylglycerol. Last, the enzyme diacylglycerol O-acyltransferase synthesizes triacylglycerol from diacylglycerol and a fatty acyl-CoA.

Proteins
Diacylglycerol O-acyltransferase 1 (Dgat1, Q9Z2A7); Glycerol-3-phosphate acyltransferase 1, mitochondrial (Gpam, Q61586); Phosphatidate phosphatase LPIN1 (Lpin1, Q91ZP3); 1-acyl-sn-glycerol-3-phosphate acyltransferase beta (Agpat2, Q8K3K7); Glycerol-3-phosphate dehydrogenase [NAD(+)], cytoplasmic (Gpd1, P13707)

Metabolites
Coenzyme A; DG(20:3(5Z,8Z,11Z)/20:3(8Z,11Z,14Z)/0:0); Dihomo-gamma-Linolenoyl-CoA; Dihydroxyacetone phosphate; Docosahexaenoyl-CoA; Glycerol 3-phosphate; Hydrogen Ion; LPA(20:3(5Z,8Z,11Z)/0:0); Meadoyl-CoA; NAD; NADH; PA(20:3(5Z,8Z,11Z)/20:3(8Z,11Z,14Z)); Phosphate; TG(20:3(5Z,8Z,11Z)/20:3(8Z,11Z,14Z)/22:6(4Z,7Z,10Z,13Z,16Z,19Z)); Water

Reactions and transport
1. NADH + Dihydroxyacetone phosphate + Hydrogen Ion => NAD + Glycerol 3-phosphate; catalyst: Glycerol-3-phosphate dehydrogenase [NAD(+)], cytoplasmic (Gpd1)
2. Meadoyl-CoA + Glycerol 3-phosphate => Coenzyme A + LPA(20:3(5Z,8Z,11Z)/0:0); catalyst: Glycerol-3-phosphate acyltransferase 1, mitochondrial (Gpam)
3. Transport: LPA(20:3(5Z,8Z,11Z)/0:0) [Mitochondrial Outer Membrane] => LPA(20:3(5Z,8Z,11Z)/0:0) [Endoplasmic Reticulum Membrane]
4. Dihomo-gamma-Linolenoyl-CoA + LPA(20:3(5Z,8Z,11Z)/0:0) => Coenzyme A + PA(20:3(5Z,8Z,11Z)/20:3(8Z,11Z,14Z)); catalyst: 1-acyl-sn-glycerol-3-phosphate acyltransferase beta (Agpat2)
5. Water + PA(20:3(5Z,8Z,11Z)/20:3(8Z,11Z,14Z)) => DG(20:3(5Z,8Z,11Z)/20:3(8Z,11Z,14Z)/0:0) + Phosphate; catalyst: Phosphatidate phosphatase LPIN1 (Lpin1)
6. Docosahexaenoyl-CoA + DG(20:3(5Z,8Z,11Z)/20:3(8Z,11Z,14Z)/0:0) => Coenzyme A + TG(20:3(5Z,8Z,11Z)/20:3(8Z,11Z,14Z)/22:6(4Z,7Z,10Z,13Z,16Z,19Z)); catalyst: Diacylglycerol O-acyltransferase 1 (Dgat1)

Linked pathways
Glycolysis via Dihydroxyacetone phosphate